Benzoate degradation in Escherichia coli DEC9B
Subsystem of AGORA2 Escherichia coli DEC9B, a genome-scale metabolic model of Escherichia coli DEC9B, version 2.01. It holds 3 reactions and 2 genes.

1. 3-oxoadipyl-CoA thiolase (3OXCOAT), EC 2.3.1.174
   CoA + 3-Oxoadipyl-CoA -> Acetyl-CoA + Succinyl-CoA  (cytosol)

2. 1,2-dihydrodihydroxybenzoate dehydrogenase (BZDIOLDH), EC 1.3.1.25
   cis-1,2-dihydroxycyclohexa-3,5-diene-1-carboxylate + NAD+ -> Catechol + CO2 + H+ + NADH  (cytosol)
   Genes: WP_000347630.1

3. benzoylformate carboxy-lyase (BZLFCL)
   Benzoylformate + H+ <-> Benzaldehyde + CO2  (cytosol)
   Genes: BD08_RS14865

Genes: WP_000347630.1, BD08_RS14865